Pathway: Fatty acid biosynthesis - Providencia stuartii 2017-45-35
KEGG pathway ptha00061
Organism: Providencia stuartii 2017-45-35 (Prokaryotes > Bacteria > Enterobacteria > Providencia)
Projected from a reference pathway through KEGG orthologs, so not all of it need apply to this organism.
Class: Metabolism > Lipid metabolism

[Fatty acid biosynthesis, elongation (module M00083, complete in this genome)]
(1) Acetyl-[acyl-carrier protein] + Malonyl-[acyl-carrier protein] => Acetoacetyl-[acp]. Acetyl-[acyl-carrier protein] + Malonyl-[acyl-carrier protein] <=> Acetoacetyl-[acp] + CO2 + Acyl-carrier protein (R04355, EC 2.3.1.179, 2.3.1.41). Catalysed by 3-oxoacyl-[acyl-carrier-protein] synthase I: fabB (OI982_20730); 3-oxoacyl-[acyl-carrier-protein] synthase II: fabF (OI982_00335).
(2) Acetoacetyl-[acp] <=> (3R)-3-Hydroxybutanoyl-[acyl-carrier protein]. (3R)-3-Hydroxybutanoyl-[acyl-carrier protein] + NADP+ <=> Acetoacetyl-[acp] + NADPH + H+ (R04533, EC 1.1.1.100). Catalysed by 3-oxoacyl-[acyl-carrier protein] reductase: fabG (OI982_00325), OI982_13085, OI982_14230.
(3) (3R)-3-Hydroxybutanoyl-[acyl-carrier protein] <=> But-2-enoyl-[acyl-carrier protein]. (3R)-3-Hydroxybutanoyl-[acyl-carrier protein] <=> But-2-enoyl-[acyl-carrier protein] + H2O (R04428, EC 4.2.1.59). Catalysed by 3-hydroxyacyl-[acyl-carrier protein] dehydratase / trans-2-decenoyl-[acyl-carrier protein] isomerase: fabA (OI982_05975); 3-hydroxyacyl-[acyl-carrier-protein] dehydratase: fabZ (OI982_07705).
(4) But-2-enoyl-[acyl-carrier protein] <=> Butyryl-[acp]. Butyryl-[acp] + NAD+ <=> But-2-enoyl-[acyl-carrier protein] + NADH + H+ (R04429, EC 1.3.1.9). Catalysed by enoyl-[acyl-carrier protein] reductase I: fabI (OI982_03695). Alternatively: Butyryl-[acp] + NADP+ <=> But-2-enoyl-[acyl-carrier protein] + NADPH + H+ (R04430, EC 1.3.1.10). Catalysed by enoyl-[acyl-carrier protein] reductase I: fabI.
(5) Butyryl-[acp] + Malonyl-[acyl-carrier protein] => 3-Oxohexanoyl-[acp]. Butyryl-[acp] + Malonyl-[acyl-carrier protein] <=> 3-Oxohexanoyl-[acp] + CO2 + Acyl-carrier protein (R04952, EC 2.3.1.179, 2.3.1.41). Catalysed by 3-oxoacyl-[acyl-carrier-protein] synthase I: fabB; 3-oxoacyl-[acyl-carrier-protein] synthase II: fabF.
(6) 3-Oxohexanoyl-[acp] <=> (3R)-3-Hydroxyhexanoyl-[acyl-carrier protein]. (3R)-3-Hydroxyhexanoyl-[acyl-carrier protein] + NADP+ <=> 3-Oxohexanoyl-[acp] + NADPH + H+ (R04953, EC 1.1.1.100). Catalysed by 3-oxoacyl-[acyl-carrier protein] reductase: fabG, OI982_13085, OI982_14230.
(7) (3R)-3-Hydroxyhexanoyl-[acyl-carrier protein] <=> trans-Hex-2-enoyl-[acp]. (3R)-3-Hydroxyhexanoyl-[acyl-carrier protein] <=> trans-Hex-2-enoyl-[acp] + H2O (R04954, EC 4.2.1.59). Catalysed by 3-hydroxyacyl-[acyl-carrier protein] dehydratase / trans-2-decenoyl-[acyl-carrier protein] isomerase: fabA; 3-hydroxyacyl-[acyl-carrier-protein] dehydratase: fabZ.
(8) trans-Hex-2-enoyl-[acp] <=> Hexanoyl-[acp]. Hexanoyl-[acp] + NAD+ <=> trans-Hex-2-enoyl-[acp] + NADH + H+ (R04955, EC 1.3.1.9). Catalysed by enoyl-[acyl-carrier protein] reductase I: fabI. Alternatively: Hexanoyl-[acp] + NADP+ <=> trans-Hex-2-enoyl-[acp] + NADPH + H+ (R04956, EC 1.3.1.10). Catalysed by enoyl-[acyl-carrier protein] reductase I: fabI.
(9) Hexanoyl-[acp] + Malonyl-[acyl-carrier protein] => 3-Oxooctanoyl-[acp]. Hexanoyl-[acp] + Malonyl-[acyl-carrier protein] <=> 3-Oxooctanoyl-[acp] + CO2 + Acyl-carrier protein (R04957, EC 2.3.1.179, 2.3.1.41). Catalysed by 3-oxoacyl-[acyl-carrier-protein] synthase I: fabB; 3-oxoacyl-[acyl-carrier-protein] synthase II: fabF.
(10) 3-Oxooctanoyl-[acp] <=> (3R)-3-Hydroxyoctanoyl-[acyl-carrier protein]. (3R)-3-Hydroxyoctanoyl-[acyl-carrier protein] + NADP+ <=> 3-Oxooctanoyl-[acp] + NADPH + H+ (R04536, EC 1.1.1.100). Catalysed by 3-oxoacyl-[acyl-carrier protein] reductase: fabG, OI982_13085, OI982_14230.
(11) (3R)-3-Hydroxyoctanoyl-[acyl-carrier protein] <=> trans-Oct-2-enoyl-[acp]. (3R)-3-Hydroxyoctanoyl-[acyl-carrier protein] <=> trans-Oct-2-enoyl-[acp] + H2O (R04537, EC 4.2.1.59). Catalysed by 3-hydroxyacyl-[acyl-carrier protein] dehydratase / trans-2-decenoyl-[acyl-carrier protein] isomerase: fabA; 3-hydroxyacyl-[acyl-carrier-protein] dehydratase: fabZ.
(12) trans-Oct-2-enoyl-[acp] <=> Octanoyl-[acp]. Octanoyl-[acp] + NAD+ <=> trans-Oct-2-enoyl-[acp] + NADH + H+ (R04958, EC 1.3.1.9). Catalysed by enoyl-[acyl-carrier protein] reductase I: fabI. Alternatively: Octanoyl-[acp] + NADP+ <=> trans-Oct-2-enoyl-[acp] + NADPH + H+ (R04959, EC 1.3.1.10). Catalysed by enoyl-[acyl-carrier protein] reductase I: fabI.
(13) Octanoyl-[acp] + Malonyl-[acyl-carrier protein] => 3-Oxodecanoyl-[acp]. Octanoyl-[acp] + Malonyl-[acyl-carrier protein] <=> 3-Oxodecanoyl-[acp] + CO2 + Acyl-carrier protein (R04960, EC 2.3.1.179, 2.3.1.41). Catalysed by 3-oxoacyl-[acyl-carrier-protein] synthase I: fabB; 3-oxoacyl-[acyl-carrier-protein] synthase II: fabF.
(14) 3-Oxodecanoyl-[acp] <=> (3R)-3-Hydroxydecanoyl-[acyl-carrier protein]. (3R)-3-Hydroxydecanoyl-[acyl-carrier protein] + NADP+ <=> 3-Oxodecanoyl-[acp] + NADPH (R04534, EC 1.1.1.100). Catalysed by 3-oxoacyl-[acyl-carrier protein] reductase: fabG, OI982_13085, OI982_14230.
(15) (3R)-3-Hydroxydecanoyl-[acyl-carrier protein] <=> trans-Dec-2-enoyl-[acp]. (3R)-3-Hydroxydecanoyl-[acyl-carrier protein] <=> trans-Dec-2-enoyl-[acp] + H2O (R04535, EC 4.2.1.59). Catalysed by 3-hydroxyacyl-[acyl-carrier protein] dehydratase / trans-2-decenoyl-[acyl-carrier protein] isomerase: fabA; 3-hydroxyacyl-[acyl-carrier-protein] dehydratase: fabZ.
(16) trans-Dec-2-enoyl-[acp] <=> Decanoyl-[acp]. Decanoyl-[acp] + NAD+ <=> trans-Dec-2-enoyl-[acp] + NADH + H+ (R04961, EC 1.3.1.9). Catalysed by enoyl-[acyl-carrier protein] reductase I: fabI. Alternatively: Decanoyl-[acp] + NADP+ <=> trans-Dec-2-enoyl-[acp] + NADPH + H+ (R04962, EC 1.3.1.10). Catalysed by enoyl-[acyl-carrier protein] reductase I: fabI.
(17) Decanoyl-[acp] + Malonyl-[acyl-carrier protein] => 3-Oxododecanoyl-[acp]. Decanoyl-[acp] + Malonyl-[acyl-carrier protein] <=> 3-Oxododecanoyl-[acp] + CO2 + Acyl-carrier protein (R04963, EC 2.3.1.179, 2.3.1.41). Catalysed by 3-oxoacyl-[acyl-carrier-protein] synthase I: fabB; 3-oxoacyl-[acyl-carrier-protein] synthase II: fabF.
(18) 3-Oxododecanoyl-[acp] <=> (3R)-3-Hydroxydodecanoyl-[acyl-carrier protein]. (3R)-3-Hydroxydodecanoyl-[acyl-carrier protein] + NADP+ <=> 3-Oxododecanoyl-[acp] + NADPH + H+ (R04964, EC 1.1.1.100). Catalysed by 3-oxoacyl-[acyl-carrier protein] reductase: fabG, OI982_13085, OI982_14230.
(19) (3R)-3-Hydroxydodecanoyl-[acyl-carrier protein] <=> trans-Dodec-2-enoyl-[acp]. (3R)-3-Hydroxydodecanoyl-[acyl-carrier protein] <=> trans-Dodec-2-enoyl-[acp] + H2O (R04965, EC 4.2.1.59). Catalysed by 3-hydroxyacyl-[acyl-carrier protein] dehydratase / trans-2-decenoyl-[acyl-carrier protein] isomerase: fabA; 3-hydroxyacyl-[acyl-carrier-protein] dehydratase: fabZ.
(20) trans-Dodec-2-enoyl-[acp] <=> Dodecanoyl-[acyl-carrier protein]. Dodecanoyl-[acyl-carrier protein] + NAD+ <=> trans-Dodec-2-enoyl-[acp] + NADH + H+ (R04724, EC 1.3.1.9). Catalysed by enoyl-[acyl-carrier protein] reductase I: fabI. Alternatively: Dodecanoyl-[acyl-carrier protein] + NADP+ <=> trans-Dodec-2-enoyl-[acp] + NADPH + H+ (R04725, EC 1.3.1.10). Catalysed by enoyl-[acyl-carrier protein] reductase I: fabI.
(21) Dodecanoyl-[acyl-carrier protein] + Malonyl-[acyl-carrier protein] => 3-Oxotetradecanoyl-[acp]. Dodecanoyl-[acyl-carrier protein] + Malonyl-[acyl-carrier protein] <=> 3-Oxotetradecanoyl-[acp] + CO2 + Acyl-carrier protein (R04726, EC 2.3.1.179, 2.3.1.41). Catalysed by 3-oxoacyl-[acyl-carrier-protein] synthase I: fabB; 3-oxoacyl-[acyl-carrier-protein] synthase II: fabF.
(22) 3-Oxotetradecanoyl-[acp] <=> (3R)-3-Hydroxytetradecanoyl-[acyl-carrier protein]. (3R)-3-Hydroxytetradecanoyl-[acyl-carrier protein] + NADP+ <=> 3-Oxotetradecanoyl-[acp] + NADPH + H+ (R04566, EC 1.1.1.100). Catalysed by 3-oxoacyl-[acyl-carrier protein] reductase: fabG, OI982_13085, OI982_14230.
(23) (3R)-3-Hydroxytetradecanoyl-[acyl-carrier protein] <=> trans-Tetradec-2-enoyl-[acp]. (3R)-3-Hydroxytetradecanoyl-[acyl-carrier protein] <=> trans-Tetradec-2-enoyl-[acp] + H2O (R04568, EC 4.2.1.59). Catalysed by 3-hydroxyacyl-[acyl-carrier protein] dehydratase / trans-2-decenoyl-[acyl-carrier protein] isomerase: fabA; 3-hydroxyacyl-[acyl-carrier-protein] dehydratase: fabZ.
(24) trans-Tetradec-2-enoyl-[acp] <=> Tetradecanoyl-[acp]. Tetradecanoyl-[acp] + NAD+ <=> trans-Tetradec-2-enoyl-[acp] + NADH + H+ (R04966, EC 1.3.1.9). Catalysed by enoyl-[acyl-carrier protein] reductase I: fabI. Alternatively: Tetradecanoyl-[acp] + NADP+ <=> trans-Tetradec-2-enoyl-[acp] + NADPH + H+ (R04967, EC 1.3.1.10). Catalysed by enoyl-[acyl-carrier protein] reductase I: fabI.
(25) Tetradecanoyl-[acp] + Malonyl-[acyl-carrier protein] => 3-Oxohexadecanoyl-[acp]. Tetradecanoyl-[acp] + Malonyl-[acyl-carrier protein] <=> 3-Oxohexadecanoyl-[acp] + CO2 + Acyl-carrier protein (R04968, EC 2.3.1.179, 2.3.1.41). Catalysed by 3-oxoacyl-[acyl-carrier-protein] synthase I: fabB; 3-oxoacyl-[acyl-carrier-protein] synthase II: fabF.
(26) 3-Oxohexadecanoyl-[acp] <=> (3R)-3-Hydroxypalmitoyl-[acyl-carrier protein]. (3R)-3-Hydroxypalmitoyl-[acyl-carrier protein] + NADP+ <=> 3-Oxohexadecanoyl-[acp] + NADPH + H+ (R04543, EC 1.1.1.100). Catalysed by 3-oxoacyl-[acyl-carrier protein] reductase: fabG, OI982_13085, OI982_14230.
(27) (3R)-3-Hydroxypalmitoyl-[acyl-carrier protein] <=> trans-Hexadec-2-enoyl-[acp]. (3R)-3-Hydroxypalmitoyl-[acyl-carrier protein] <=> trans-Hexadec-2-enoyl-[acp] + H2O (R04544, EC 4.2.1.59). Catalysed by 3-hydroxyacyl-[acyl-carrier protein] dehydratase / trans-2-decenoyl-[acyl-carrier protein] isomerase: fabA; 3-hydroxyacyl-[acyl-carrier-protein] dehydratase: fabZ.
(28) trans-Hexadec-2-enoyl-[acp] <=> Hexadecanoyl-[acp]. Hexadecanoyl-[acp] + NAD+ <=> trans-Hexadec-2-enoyl-[acp] + NADH + H+ (R04969, EC 1.3.1.9). Catalysed by enoyl-[acyl-carrier protein] reductase I: fabI. Alternatively: Hexadecanoyl-[acp] + NADP+ <=> trans-Hexadec-2-enoyl-[acp] + NADPH + H+ (R04970, EC 1.3.1.10). Catalysed by enoyl-[acyl-carrier protein] reductase I: fabI.

[Fatty acid biosynthesis, initiation (module M00082, complete in this genome)]
(1) Acetyl-CoA <=> Malonyl-CoA. ATP + Acetyl-CoA + HCO3- <=> ADP + Orthophosphate + Malonyl-CoA (R00742, EC 6.4.1.2). Catalysed by acetyl-CoA carboxylase, biotin carboxylase subunit: accC (OI982_09760); acetyl-CoA carboxylase carboxyl transferase subunit alpha: accA (OI982_02595), accA (OI982_07680); acetyl-CoA carboxylase carboxyl transferase subunit beta: accD (OI982_20800); acetyl-CoA carboxylase biotin carboxyl carrier protein: accB (OI982_09755); acetyl-CoA/propionyl-CoA/long-chain acyl-CoA carboxylase, biotin carboxylase, biotin carboxyl carrier protein: OI982_00010.
(2) Malonyl-CoA => Malonyl-[acyl-carrier protein]. Malonyl-CoA + Acyl-carrier protein <=> CoA + Malonyl-[acyl-carrier protein] (R01626, EC 2.3.1.39). Catalysed by [acyl-carrier-protein] S-malonyltransferase: fabD (OI982_00320).
(3) From the substrate of step 1: Acetyl-CoA => Acetyl-[acyl-carrier protein]. Reaction R01624. No gene is listed for this step.
(4) Acetyl-[acyl-carrier protein] + Malonyl-[acyl-carrier protein] => Acetoacetyl-[acp]. Reaction R04355 (fabB, fabF), as in step 1 of module M00083.
- Alternative to steps 3-4: Acetyl-CoA + Malonyl-[acyl-carrier protein] => Acetoacetyl-[acp]. Acetyl-CoA + Malonyl-[acyl-carrier protein] <=> Acetoacetyl-[acp] + CoA + CO2 (R10707, EC 2.3.1.180). Catalysed by 3-oxoacyl-[acyl-carrier-protein] synthase III: OI982_00315.

[Further reactions]
- Hexadecanoic acid => Palmitoyl-CoA. ATP + Hexadecanoic acid + CoA <=> AMP + Palmitoyl-CoA + Diphosphate (R01280, EC 6.2.1.3). Catalysed by long-chain-fatty-acid---CoA ligase: OI982_19515, fadD (OI982_03010).
- Acyl-[acyl-carrier protein] + Malonyl-[acyl-carrier protein] => 3-Oxoacyl-[acyl-carrier protein]. Acyl-[acyl-carrier protein] + Malonyl-[acyl-carrier protein] <=> 3-Oxoacyl-[acyl-carrier protein] + CO2 + Acyl-carrier protein (R02768, EC 2.3.1.179, 2.3.1.41). Catalysed by 3-oxoacyl-[acyl-carrier-protein] synthase I: fabB; 3-oxoacyl-[acyl-carrier-protein] synthase II: fabF.
- 3-Oxoacyl-[acyl-carrier protein] <=> (3R)-3-Hydroxyacyl-[acyl-carrier protein]. (3R)-3-Hydroxyacyl-[acyl-carrier protein] + NADP+ <=> 3-Oxoacyl-[acyl-carrier protein] + NADPH + H+ (R02767, EC 1.1.1.100). Catalysed by 3-oxoacyl-[acyl-carrier protein] reductase: fabG, OI982_13085, OI982_14230.
- (3R)-3-Hydroxyacyl-[acyl-carrier protein] <=> trans-2,3-Dehydroacyl-[acyl-carrier protein]. (3R)-3-Hydroxyacyl-[acyl-carrier protein] <=> trans-2,3-Dehydroacyl-[acyl-carrier protein] + H2O (R10208, EC 4.2.1.59). Catalysed by 3-hydroxyacyl-[acyl-carrier protein] dehydratase / trans-2-decenoyl-[acyl-carrier protein] isomerase: fabA; 3-hydroxyacyl-[acyl-carrier-protein] dehydratase: fabZ.
- trans-2,3-Dehydroacyl-[acyl-carrier protein] <=> Acyl-[acyl-carrier protein]. Acyl-[acyl-carrier protein] + NAD+ <=> trans-2,3-Dehydroacyl-[acyl-carrier protein] + NADH + H+ (R01403, EC 1.3.1.9). Catalysed by enoyl-[acyl-carrier protein] reductase I: fabI.
- trans-2,3-Dehydroacyl-[acyl-carrier protein] <=> Acyl-[acyl-carrier protein]. Acyl-[acyl-carrier protein] + NADP+ <=> trans-2,3-Dehydroacyl-[acyl-carrier protein] + NADPH + H+ (R01404, EC 1.3.1.10). Catalysed by enoyl-[acyl-carrier protein] reductase I: fabI.
- Hexadecanoyl-[acp] + Malonyl-[acyl-carrier protein] => 3-Oxostearoyl-[acp]. Hexadecanoyl-[acp] + Malonyl-[acyl-carrier protein] <=> 3-Oxostearoyl-[acp] + Acyl-carrier protein + CO2 (R07762, EC 2.3.1.179, 2.3.1.41). Catalysed by 3-oxoacyl-[acyl-carrier-protein] synthase I: fabB; 3-oxoacyl-[acyl-carrier-protein] synthase II: fabF.
- 3-Oxostearoyl-[acp] <=> (3R)-3-Hydroxyoctadecanoyl-[acyl-carrier protein]. 3-Oxostearoyl-[acp] + NADPH + H+ <=> (3R)-3-Hydroxyoctadecanoyl-[acyl-carrier protein] + NADP+ (R07763, EC 1.1.1.100). Catalysed by 3-oxoacyl-[acyl-carrier protein] reductase: fabG, OI982_13085, OI982_14230.
- (3R)-3-Hydroxyoctadecanoyl-[acyl-carrier protein] <=> (2E)-Octadecenoyl-[acp]. (3R)-3-Hydroxyoctadecanoyl-[acyl-carrier protein] <=> (2E)-Octadecenoyl-[acp] + H2O (R07764, EC 2.3.1.-, 4.2.1.-). Catalysed by 3-hydroxyacyl-[acyl-carrier-protein] dehydratase: fabZ.
- (2E)-Octadecenoyl-[acp] <=> Octadecanoyl-[acyl-carrier protein]. (2E)-Octadecenoyl-[acp] + NADH + H+ <=> Octadecanoyl-[acyl-carrier protein] + NAD+ (R07765, EC 1.3.1.9). Catalysed by enoyl-[acyl-carrier protein] reductase I: fabI.
- trans-Dec-2-enoyl-[acp] <=> cis-Dec-3-enoyl-[acp] (R07639, EC 5.3.3.14). Catalysed by 3-hydroxyacyl-[acyl-carrier protein] dehydratase / trans-2-decenoyl-[acyl-carrier protein] isomerase: fabA.
- Long-chain fatty acid => Long-chain acyl-CoA. ATP + Long-chain fatty acid + CoA <=> AMP + Diphosphate + Long-chain acyl-CoA (R00390, EC 6.2.1.3). Catalysed by long-chain-fatty-acid---CoA ligase: OI982_19515, fadD.

[Other genes on the map]
- acpP (OI982_00330): acyl carrier protein [K02078]
- OI982_13400: acyl carrier protein [K02078]

[Modules complete in this genome]
- beta-Oxidation, acyl-CoA synthesis (M00086)
- Fatty acid biosynthesis, initiation (M00082)
- Fatty acid biosynthesis, elongation (M00083)
